One subsystem of 1736318.0 (lanl/friendlyNets), a genome-scale metabolic model of Pseudorhodoferax sp. Leaf274: 19 reactions and 59 genes.
The model file names no subsystems; reactions are grouped by the subsystem or pathway that their identifiers have in BiGG, VMH, KEGG or MetaCyc, so a group may be only a fragment of its pathway.

1. (S)-3-Hydroxyhexadecanoyl-CoA:NAD+ oxidoreductase, EC 1.1.1.211, 1.1.1.35
   (S)-3-Hydroxyhexadecanoyl-CoA + NAD ⇌ 3-Oxopalmitoyl-CoA + NADH + H+  (cytosol)
   Genes: WP_056899228.1

2. myristoyl-CoA:acetylCoA C-myristoyltransferase, EC 2.3.1.155, 2.3.1.16
   Acetyl-CoA + Myristoyl-CoA ⇌ CoA + 3-Oxopalmitoyl-CoA  (cytosol)
   Genes: WP_056902042.1 or WP_056900645.1 or WP_056901860.1 or WP_056898812.1 or WP_056900655.1 or WP_056898966.1 or WP_056902297.1 or WP_056900953.1 or WP_056899699.1 or WP_056900536.1 or WP_056899227.1

3. Hexanoyl-CoA:acetyl-CoA C-acyltransferase, EC 2.3.1.16
   Hexanoyl-CoA + Acetyl-CoA ⇌ 3-Oxooctanoyl-CoA + CoA  (cytosol)
   Genes: WP_056902042.1 or WP_056900645.1 or WP_056901860.1 or WP_056898812.1 or WP_056900655.1 or WP_056898966.1 or WP_056902297.1 or WP_056900953.1 or WP_056899699.1 or WP_056900536.1 or WP_056899227.1

4. (S)-Hydroxyoctanoyl-CoA:NAD+ oxidoreductase, EC 1.1.1.211, 1.1.1.35
   NAD + (S)-Hydroxyoctanoyl-CoA ⇌ NADH + H+ + 3-Oxooctanoyl-CoA  (cytosol)
   Genes: WP_056899228.1

5. (S)-Hydroxydecanoyl-CoA hydro-lyase, EC 4.2.1.17, 4.2.1.74
   (S)-Hydroxydecanoyl-CoA ⇌ (2E)-Decenoyl-CoA + H2O  (cytosol)
   Genes: WP_056901446.1 or WP_056897263.1 or WP_056902379.1 or WP_056902124.1 or WP_082524992.1 or WP_056900638.1 or WP_056902294.1 or WP_056902195.1 or WP_056902857.1 or WP_056897264.1 or WP_235579098.1 or WP_056899698.1 or WP_056898495.1 or WP_056902378.1 or WP_082524658.1 or WP_235579274.1 or WP_056900646.1 or WP_056897287.1 or WP_082524639.1 or WP_056897215.1 or WP_056900952.1 or WP_056898382.1 or WP_056899702.1 or WP_056897238.1 or WP_056898804.1 or WP_056898967.1 or WP_056902276.1 or WP_056902695.1 or WP_235579358.1 or WP_056897740.1 or WP_056900673.1 or WP_056897359.1 or WP_056900663.1 or WP_056898614.1 or WP_056901879.1 or WP_056899225.1 or WP_082524871.1 or WP_056897193.1 or WP_056901940.1

6. (S)-3-Hydroxydodecanoyl-CoA hydro-lyase, EC 4.2.1.17, 4.2.1.74
   (S)-3-Hydroxydodecanoyl-CoA ⇌ H2O + (2E)-Dodecenoyl-CoA  (cytosol)
   Genes: WP_056901446.1 or WP_056897263.1 or WP_056902379.1 or WP_056902124.1 or WP_082524992.1 or WP_056900638.1 or WP_056902294.1 or WP_056902195.1 or WP_056902857.1 or WP_056897264.1 or WP_235579098.1 or WP_056899698.1 or WP_056898495.1 or WP_056902378.1 or WP_082524658.1 or WP_235579274.1 or WP_056900646.1 or WP_056897287.1 or WP_082524639.1 or WP_056897215.1 or WP_056900952.1 or WP_056898382.1 or WP_056899702.1 or WP_056897238.1 or WP_056898804.1 or WP_056898967.1 or WP_056902276.1 or WP_056902695.1 or WP_235579358.1 or WP_056897740.1 or WP_056900673.1 or WP_056897359.1 or WP_056900663.1 or WP_056898614.1 or WP_056901879.1 or WP_056899225.1 or WP_082524871.1 or WP_056897193.1 or WP_056901940.1

7. (S)-3-Hydroxytetradecanoyl-CoA:NAD+ oxidoreductase, EC 1.1.1.211, 1.1.1.35
   (S)-3-Hydroxytetradecanoyl-CoA + NAD ⇌ 3-Oxotetradecanoyl-CoA + NADH + H+  (cytosol)
   Genes: WP_056899228.1

8. Lauroyl-CoA:acetyl-CoA C-acyltransferase, EC 2.3.1.16
   Acetyl-CoA + Lauroyl-CoA ⇌ CoA + 3-Oxotetradecanoyl-CoA  (cytosol)
   Genes: WP_056902042.1 or WP_056900645.1 or WP_056901860.1 or WP_056898812.1 or WP_056900655.1 or WP_056898966.1 or WP_056902297.1 or WP_056900953.1 or WP_056899699.1 or WP_056900536.1 or WP_056902042.1 or WP_056900645.1 or WP_056901860.1 or WP_056898812.1 or WP_056900655.1 or WP_056898966.1 or WP_056902297.1 or WP_056900953.1 or WP_056899699.1 or WP_056900536.1

9. (S)-3-Hydroxyhexadecanoyl-CoA hydro-lyase, EC 4.2.1.17, 4.2.1.74
   (S)-3-Hydroxyhexadecanoyl-CoA ⇌ (2E)-Hexadecenoyl-CoA + H2O  (cytosol)
   Genes: WP_056901446.1 or WP_056897263.1 or WP_056902379.1 or WP_056902124.1 or WP_082524992.1 or WP_056900638.1 or WP_056902294.1 or WP_056902195.1 or WP_056902857.1 or WP_056897264.1 or WP_235579098.1 or WP_056899698.1 or WP_056898495.1 or WP_056902378.1 or WP_082524658.1 or WP_235579274.1 or WP_056900646.1 or WP_056897287.1 or WP_082524639.1 or WP_056897215.1 or WP_056900952.1 or WP_056898382.1 or WP_056899702.1 or WP_056897238.1 or WP_056898804.1 or WP_056898967.1 or WP_056902276.1 or WP_056902695.1 or WP_235579358.1 or WP_056897740.1 or WP_056900673.1 or WP_056897359.1 or WP_056900663.1 or WP_056898614.1 or WP_056901879.1 or WP_056899225.1 or WP_082524871.1 or WP_056897193.1 or WP_056901940.1

10. (S)-Hydroxydecanoyl-CoA:NAD+ oxidoreductase, EC 1.1.1.211, 1.1.1.35
   NAD + (S)-Hydroxydecanoyl-CoA ⇌ 3-Oxodecanoyl-CoA + NADH + H+  (cytosol)
   Genes: WP_056899228.1

11. Octanoyl-CoA:acetyl-CoA C-acyltransferase, EC 2.3.1.16
   Acetyl-CoA + Octanoyl-CoA ⇌ CoA + 3-Oxodecanoyl-CoA  (cytosol)
   Genes: WP_056902042.1 or WP_056900645.1 or WP_056901860.1 or WP_056898812.1 or WP_056900655.1 or WP_056898966.1 or WP_056902297.1 or WP_056900953.1 or WP_056899699.1 or WP_056900536.1 or WP_056902042.1 or WP_056900645.1 or WP_056901860.1 or WP_056898812.1 or WP_056900655.1 or WP_056898966.1 or WP_056902297.1 or WP_056900953.1 or WP_056899699.1 or WP_056900536.1 or WP_056899227.1

12. (S)-Hydroxyoctanoyl-CoA hydro-lyase, EC 4.2.1.17, 4.2.1.74
   (S)-Hydroxyoctanoyl-CoA ⇌ H2O + (2E)-Octenoyl-CoA  (cytosol)
   Genes: WP_056901446.1 or WP_056897263.1 or WP_056902379.1 or WP_056902124.1 or WP_082524992.1 or WP_056900638.1 or WP_056902294.1 or WP_056902195.1 or WP_056902857.1 or WP_056897264.1 or WP_235579098.1 or WP_056899698.1 or WP_056898495.1 or WP_056902378.1 or WP_082524658.1 or WP_235579274.1 or WP_056900646.1 or WP_056897287.1 or WP_082524639.1 or WP_056897215.1 or WP_056900952.1 or WP_056898382.1 or WP_056899702.1 or WP_056897238.1 or WP_056898804.1 or WP_056898967.1 or WP_056902276.1 or WP_056902695.1 or WP_235579358.1 or WP_056897740.1 or WP_056900673.1 or WP_056897359.1 or WP_056900663.1 or WP_056898614.1 or WP_056901879.1 or WP_056899225.1 or WP_082524871.1 or WP_056897193.1 or WP_056901940.1

13. Decanoyl-CoA:acetyl-CoA C-acyltransferase, EC 2.3.1.16
   Acetyl-CoA + Decanoyl-CoA ⇌ 3-Oxododecanoyl-CoA + CoA  (cytosol)
   Genes: WP_056902042.1 or WP_056900645.1 or WP_056901860.1 or WP_056898812.1 or WP_056900655.1 or WP_056898966.1 or WP_056902297.1 or WP_056900953.1 or WP_056899699.1 or WP_056900536.1 or WP_056899227.1 or WP_056902042.1 or WP_056900645.1 or WP_056901860.1 or WP_056898812.1 or WP_056900655.1 or WP_056898966.1 or WP_056902297.1 or WP_056900953.1 or WP_056899699.1 or WP_056900536.1

14. (S)-3-Hydroxydodecanoyl-CoA:NAD+ oxidoreductase, EC 1.1.1.211, 1.1.1.35
   NAD + (S)-3-Hydroxydodecanoyl-CoA ⇌ NADH + H+ + 3-Oxododecanoyl-CoA  (cytosol)
   Genes: WP_056899228.1

15. (S)-Hydroxyhexanoyl-CoA:NAD+ oxidoreductase, EC 1.1.1.211, 1.1.1.35
   (S)-Hydroxyhexanoyl-CoA + NAD ⇌ 3-Oxohexanoyl-CoA + NADH + H+  (cytosol)
   Genes: WP_056899228.1 or WP_200930668.1 or WP_056900952.1 or WP_056897264.1 or WP_056902379.1 or WP_056900638.1 or WP_056899698.1 or WP_056901879.1 or WP_082525063.1 or WP_056898965.1

16. butanoyl-CoA:acetyl-CoA C-butanoyltransferase, EC 2.3.1.16, 2.3.1.9
   Acetyl-CoA + Butyryl-CoA ⇌ CoA + 3-Oxohexanoyl-CoA  (cytosol)
   Genes: WP_056902042.1 or WP_056900645.1 or WP_056901860.1 or WP_056898812.1 or WP_056900655.1 or WP_056898966.1 or WP_056902297.1 or WP_056900953.1 or WP_056899699.1 or WP_056900536.1 or WP_056902042.1 or WP_056900338.1 or WP_056900645.1 or WP_056900491.1 or WP_056901860.1 or WP_056897425.1 or WP_056900655.1 or WP_056898966.1 or WP_056902297.1 or WP_056900953.1 or WP_056899699.1 or WP_056899227.1

17. Palmitoyl-CoA hydrolase, EC 3.1.2.2, 3.1.2.22
   H2O + Palmitoyl-CoA → CoA + H+ + Palmitate  (cytosol)
   Genes: WP_082524634.1 or WP_056900635.1

18. (S)-3-Hydroxytetradecanoyl-CoA hydro-lyase, EC 4.2.1.17, 4.2.1.74
   (S)-3-Hydroxytetradecanoyl-CoA ⇌ H2O + (2E)-Tetradecenoyl-CoA  (cytosol)
   Genes: WP_056901446.1 or WP_056897263.1 or WP_056902379.1 or WP_056902124.1 or WP_082524992.1 or WP_056900638.1 or WP_056902294.1 or WP_056902195.1 or WP_056902857.1 or WP_056897264.1 or WP_235579098.1 or WP_056899698.1 or WP_056898495.1 or WP_056902378.1 or WP_082524658.1 or WP_235579274.1 or WP_056900646.1 or WP_056897287.1 or WP_082524639.1 or WP_056897215.1 or WP_056900952.1 or WP_056898382.1 or WP_056899702.1 or WP_056897238.1 or WP_056898804.1 or WP_056898967.1 or WP_056902276.1 or WP_056902695.1 or WP_235579358.1 or WP_056897740.1 or WP_056900673.1 or WP_056897359.1 or WP_056900663.1 or WP_056898614.1 or WP_056901879.1 or WP_056899225.1 or WP_082524871.1 or WP_056897193.1 or WP_056901940.1

19. (S)-Hydroxyhexanoyl-CoA hydro-lyase, EC 4.2.1.-, 4.2.1.17, 4.2.1.74
   (S)-Hydroxyhexanoyl-CoA ⇌ H2O + (2E)-Hexenoyl-CoA  (cytosol)
   Genes: WP_056901446.1 or WP_056897263.1 or WP_056902379.1 or WP_056902124.1 or WP_082524992.1 or WP_056900638.1 or WP_056902294.1 or WP_056902195.1 or WP_056902857.1 or WP_056897264.1 or WP_235579098.1 or WP_056899698.1 or WP_056898495.1 or WP_056902378.1 or WP_082524658.1 or WP_235579274.1 or WP_056900646.1 or WP_056897287.1 or WP_082524639.1 or WP_056897215.1 or WP_056900952.1 or WP_056898382.1 or WP_056899702.1 or WP_056897238.1 or WP_056898804.1 or WP_056898967.1 or WP_056902276.1 or WP_056902695.1 or WP_235579358.1 or WP_056897740.1 or WP_056900673.1 or WP_056897359.1 or WP_056900663.1 or WP_056898614.1 or WP_056901879.1 or WP_056899225.1 or WP_082524871.1 or WP_056897193.1 or WP_056901940.1

Subsystem: Fatty acid elongation